Arginine biosynthesis - Glutamicibacter sp. M10
KEGG pathway glm00220
Organism: Glutamicibacter sp. M10 (Prokaryotes > Bacteria > Actinomycetota > Glutamicibacter)
Genes are placed on KEGG's reference pathway by orthology. The organism may not use every step.
Only part of this genome's gene assignments is listed here.
Class: Metabolism > Amino acid metabolism

Ornithine biosynthesis, glutamate => ornithine (module M00028, complete in this genome)
1) L-Glutamate => N-Acetyl-L-glutamate. Acetyl-CoA + L-Glutamate <=> CoA + N-Acetyl-L-glutamate (R00259, EC 2.3.1.1). Catalysed by glutamate N-acetyltransferase / amino-acid N-acetyltransferase: argJ (N6V40_14375).
2) N-Acetyl-L-glutamate => N-Acetyl-L-glutamate 5-phosphate. ATP + N-Acetyl-L-glutamate <=> ADP + N-Acetyl-L-glutamate 5-phosphate (R02649, EC 2.7.2.8). Catalysed by acetylglutamate kinase: argB (N6V40_14370).
3) N-Acetyl-L-glutamate 5-phosphate => N-Acetyl-L-glutamate 5-semialdehyde. N-Acetyl-L-glutamate 5-semialdehyde + Orthophosphate + NADP+ <=> N-Acetyl-L-glutamate 5-phosphate + NADPH + H+ (R03443, EC 1.2.1.38). Catalysed by N-acetyl-gamma-glutamyl-phosphate reductase: argC (N6V40_14380).
4) N-Acetyl-L-glutamate 5-semialdehyde => N-Acetylornithine. Reaction R02283.
5) N-Acetylornithine => L-Ornithine. N-Acetylornithine + H2O <=> Acetate + L-Ornithine (R00669, EC 3.5.1.16). Catalysed by acetylornithine deacetylase: argE (N6V40_12355). Alternatively: N-Acetylornithine + L-Glutamate <=> L-Ornithine + N-Acetyl-L-glutamate (R02282, EC 2.3.1.35). Catalysed by glutamate N-acetyltransferase / amino-acid N-acetyltransferase: argJ.

Arginine biosynthesis, ornithine => arginine (module M00844, complete in this genome)
1) Carbamoyl phosphate + L-Ornithine => L-Citrulline. Carbamoyl phosphate + L-Ornithine <=> Orthophosphate + L-Citrulline (R01398, EC 2.1.3.3). Catalysed by ornithine carbamoyltransferase: argF (N6V40_14360).
2) L-Citrulline + L-Aspartate => N-(L-Arginino)succinate. ATP + L-Citrulline + L-Aspartate <=> AMP + Diphosphate + N-(L-Arginino)succinate (R01954, EC 6.3.4.5). Catalysed by argininosuccinate synthase: argG (N6V40_09710).
3) N-(L-Arginino)succinate => L-Arginine + Fumarate. N-(L-Arginino)succinate <=> Fumarate + L-Arginine (R01086, EC 4.3.2.1). Catalysed by argininosuccinate lyase: argH (N6V40_14340).

Ornithine-ammonia cycle (module M00978, partly present)
1) Ammonia => L-Glutamine. ATP + L-Glutamate + Ammonia <=> ADP + Orthophosphate + L-Glutamine (R00253, EC 6.3.1.2). Catalysed by glutamine synthetase: glnA (N6V40_09400), glnA (N6V40_09485).
2) L-Glutamine => Carbamoyl phosphate. 2 ATP + L-Glutamine + HCO3- + H2O <=> 2 ADP + Orthophosphate + L-Glutamate + Carbamoyl phosphate (R00575, EC 6.3.5.5). Catalysed by carbamoyl-phosphate synthase large subunit: carB (N6V40_11520); carbamoyl-phosphate synthase small subunit: carA (N6V40_11515).
3) Carbamoyl phosphate => L-Citrulline. Reaction R01398 (argF), as in step 1 of module M00844.
4) L-Citrulline => N-(L-Arginino)succinate. Reaction R01954 (argG), as in step 2 of module M00844.
5) N-(L-Arginino)succinate => L-Arginine. Reaction R01086 (argH), as in step 3 of module M00844.
6) L-Arginine => CO2 + Ammonia. Reaction R13308.

Further reactions
* N-Acetyl-L-citrulline => L-Citrulline. N-Acetyl-L-citrulline + H2O <=> Acetate + L-Citrulline (R09107, EC 3.5.1.16). Catalysed by acetylornithine deacetylase: argE.
* L-Glutamate <=> Ammonia. L-Glutamate + NADP+ + H2O <=> 2-Oxoglutarate + Ammonia + NADPH + H+ (R00248, EC 1.4.1.4). Catalysed by glutamate dehydrogenase (NADP+): gdhA (N6V40_07290).
* L-Glutamine => Ammonia. L-Glutamine + H2O <=> L-Glutamate + Ammonia (R00256, EC 3.5.1.2, 6.3.5.5). Catalysed by glutaminase: glsA (N6V40_04885); carbamoyl-phosphate synthase large subunit: carB; carbamoyl-phosphate synthase small subunit: carA; phosphoribosylformylglycinamidine synthase subunit PurQ / glutaminase: purQ (N6V40_01055).
* Urea => Ammonia + HCO3-. Urea + 2 H2O <=> HCO3- + 2 Ammonia (R13420, EC 3.5.1.5). Catalysed by urease subunit alpha: ureC (N6V40_10775).

Modules complete in this genome
* Ornithine biosynthesis, glutamate => ornithine (M00028)
* Arginine biosynthesis, ornithine => arginine (M00844)
